One subsystem of Lactobacillus paracasei strain KL1 (Tjmoutinho/Lactobacillus), a genome-scale metabolic model of Lacticaseibacillus paracasei: 12 reactions and 5 genes.
The model file names no subsystems; reactions are grouped by the subsystem or pathway that their identifiers have in BiGG, VMH, KEGG or MetaCyc, so a group may be only a fragment of its pathway.

- CoA + H+ + hexadecanoyl-acp <=> Palmitoyl-CoA + ACP in the cytosol. [Acyl-carrier-protein] acetyltransferase, encoded by 1597_._28_._peg_._305.
- H+ + Malonyl-CoA + ACP <=> CoA + Malonyl-acyl-carrierprotein- in the cytosol. Malonyl-CoA:[acyl-carrier-protein] S-malonyltransferase (EC 2.3.1.39, 2.3.1.85, 2.3.1.86), encoded by 1597_._28_._peg_._305.
- Butyryl-ACP + Malonyl-acyl-carrierprotein- => CO2 + 3-Oxohexanoyl-[acp] + ACP in the cytosol. butyryl-[acyl-carrier protein]:malonyl-[acyl-carrier-protein] C-acyltransferase (decarboxylating) (EC 2.3.1.179, 2.3.1.180, 2.3.1.41), encoded by 1597_._28_._peg_._302 and 1597_._28_._peg_._307.
- Acetyl-CoA + ACP <=> CoA + Acetyl-ACP in the cytosol. acetyl-CoA:[acyl-carrier-protein] S-acetyltransferase (EC 2.3.1.179, 2.3.1.180, 2.3.1.38), encoded by 1597_._28_._peg_._302 and 1597_._28_._peg_._307.
- Malonyl-acyl-carrierprotein- + Acetyl-ACP => CO2 + Acetoacetyl-ACP + ACP in the cytosol. Acyl-[acyl-carrier-protein]:malonyl-[acyl-carrier-protein] C-acyltransferase (decarboxylating) (EC 2.3.1.179, 2.3.1.180, 2.3.1.41), encoded by 1597_._28_._peg_._302 and 1597_._28_._peg_._307.
- H+ + Hexanoyl-ACP + Malonyl-acyl-carrierprotein- => CO2 + 3-oxooctanoyl-acp + ACP in the cytosol. hexanoyl-[acyl-carrier protein]:malonyl-[acyl-carrier-protein] C-acyltransferase (decarboxylating) (EC 2.3.1.179, 2.3.1.180, 2.3.1.41), encoded by 1597_._28_._peg_._302 and 1597_._28_._peg_._307.
- Decanoyl-ACP + Malonyl-acyl-carrierprotein- => CO2 + 3-oxododecanoyl-acp + ACP in the cytosol. Decanoyl-[acyl-carrier protein]:malonyl-[acyl-carrier-protein] C-acyltransferase (decarboxylating) (EC 2.3.1.179, 2.3.1.180, 2.3.1.41), encoded by 1597_._28_._peg_._302 and 1597_._28_._peg_._307.
- Dodecanoyl-ACP + Malonyl-acyl-carrierprotein- => CO2 + 3-oxotetradecanoyl-acp + ACP in the cytosol. dodecanoyl-[acyl-carrier-protein]:malonyl-[acyl-carrier-protein] C-acyltransferase (decarboxylating) (EC 2.3.1.179, 2.3.1.180, 2.3.1.41), encoded by 1597_._28_._peg_._302 and 1597_._28_._peg_._307.
- Myristoyl-ACP + Malonyl-acyl-carrierprotein- => CO2 + 3-oxohexadecanoyl-acp + ACP in the cytosol. Tetradecanoyl-[acyl-carrier protein]:malonyl-[acyl-carrier-protein] C-acyltransferase (decarboxylating) (EC 2.3.1.179, 2.3.1.180, 2.3.1.41), encoded by 1597_._28_._peg_._302 and 1597_._28_._peg_._307.
- Octanoyl-ACP + Malonyl-acyl-carrierprotein- => CO2 + 3-oxodecanoyl-acp + ACP in the cytosol. Octanoyl-[acyl-carrier protein]:malonyl-[acyl-carrier-protein] C-acyltransferase (decarboxylating) (EC 2.3.1.179, 2.3.1.180, 2.3.1.41), encoded by 1597_._28_._peg_._302 and 1597_._28_._peg_._307.
- ATP + CoA + Palmitate => PPi + AMP + H+ + Palmitoyl-CoA in the cytosol. Palmitate:CoA ligase (AMP-forming) (EC 6.2.1.3), encoded by 1597_._28_._peg_._2918.
- ATP + Acetyl-CoA + H2CO3 <=> ADP + Phosphate + H+ + Malonyl-CoA in the cytosol. Acetyl-CoA:carbon-dioxide ligase (ADP-forming) (EC 6.4.1.2), encoded by 1597_._28_._peg_._507.

Subsystem: Fatty acid biosynthesis